A KEGG organism pathway
Organism: Listeria monocytogenes 08-5578 (serotype 1/2a) (Prokaryotes > Bacteria > Bacilli > Listeria)
Genes are placed on KEGG's reference pathway by orthology. The organism may not use every step.

## Reaction sequence 1
1. L-Glutamate => gamma-L-Glutamyl-L-cysteine. ATP + L-Glutamate + L-Cysteine <=> ADP + Orthophosphate + gamma-L-Glutamyl-L-cysteine (R00894, EC 6.3.2.2). Catalysed by glutamate---cysteine ligase: LM5578_0088.
2. gamma-L-Glutamyl-L-cysteine => Glutathione. ATP + gamma-L-Glutamyl-L-cysteine + Glycine <=> ADP + Orthophosphate + Glutathione (R00497, EC 6.3.2.3). Catalysed by glutamate---cysteine ligase / glutathione synthase: LM5578_0088.

## Further reactions
* NADPH + Glutathione disulfide => NADP+ + Glutathione. 2 Glutathione + NADP+ <=> Glutathione disulfide + NADPH + H+ (R00115, EC 1.8.1.7). Catalysed by glutathione reductase (NADPH): LM5578_0987, LM5578_1574.
* Glutathione => Glutathione disulfide. Hydrogen peroxide + 2 Glutathione <=> Glutathione disulfide + 2 H2O (R00274, EC 1.11.1.9). Catalysed by glutathione peroxidase: LM5578_1065.
* NADP+ => NADPH. Isocitrate + NADP+ <=> 2-Oxoglutarate + CO2 + NADPH + H+ (R00267, EC 1.1.1.42). Catalysed by isocitrate dehydrogenase: citC (LM5578_1712).
* NADP+ => NADPH. 6-Phospho-D-gluconate + NADP+ <=> D-Ribulose 5-phosphate + CO2 + NADPH + H+ (R01528, EC 1.1.1.44). Catalysed by 6-phosphogluconate dehydrogenase: LM5578_1517.
* NADP+ => NADPH. beta-D-Glucose 6-phosphate + NADP+ <=> D-Glucono-1,5-lactone 6-phosphate + NADPH + H+ (R02736, EC 1.1.1.363, 1.1.1.49). Catalysed by glucose-6-phosphate 1-dehydrogenase: LM5578_2179.

## Compounds on the reference map, across all species
NADPH; NADP+; Acetyl-CoA; L-Glutamate; Glycine; Glutathione; Ascorbate; L-Ornithine; L-Cysteine; Glutathione disulfide; Putrescine; L-Amino acid; Spermidine; gamma-L-Glutamyl-L-cysteine; Spermine; RX; Cys-Gly; Cadaverine; 5-Oxoproline; Trypanothione; R-S-Glutathione; Trypanothione disulfide; Bis-gamma-glutamylcystine; (5-L-Glutamyl)-L-amino acid; Dehydroascorbate; S-Substituted L-cysteine; S-Substituted N-acetyl-L-cysteine; R-S-Cysteinylglycine; Glutathionylspermidine; Glutathionylspermine; Bis(glutathionyl)spermine; Bis(glutathionyl)spermine disulfide; Aminopropylcadaverine; Glutathionylaminopropylcadaverine; Homotrypanothione; Homotrypanothione disulfide; Tryparedoxin; Tryparedoxin disulfide

The pathway described above: Glutathione metabolism - Listeria monocytogenes 08-5578 (serotype 1/2a)
KEGG pathway lmn00480
Class: Metabolism > Metabolism of other amino acids

## Related pathways
* Arginine biosynthesis; Alanine, aspartate and glutamate metabolism; Cysteine and methionine metabolism; Taurine and hypotaurine metabolism; Cyanoamino acid metabolism
